One subsystem of 1302.83 (emmamglass/Bacterial_Pathogens_GENRE_Database), a genome-scale metabolic model of Streptococcus gordonii: 8 reactions and 5 genes.
The model file names no subsystems; reactions are grouped by the subsystem or pathway that their identifiers have in BiGG, VMH, KEGG or MetaCyc, so a group may be only a fragment of its pathway.
Identifiers like sgo:SGO_1612 are KEGG genes, often of other species, which seem to stand in for this genome's matching genes.

- Acetyl-CoA + H2O + Oxaloacetate -> Citrate + CoA + H+ in the cytosol. Citrate Synthase (EC 2.3.3.1, 2.3.3.16, 2.3.3.3), encoded by sgo:SGO_1612.
- Citrate <-> H2O + cis-Aconitate in the cytosol. Aconitate Hydratase (EC 4.2.1.3, 4.2.1.4), encoded by ssa:SSA_0702.
- cis-Aconitate + H2O <-> Isocitrate in the cytosol. Aconitate Hydratase, Cytoplasmic, Putative / Citrate Hydro-Lyase/Aconitase, Putative (EC 4.2.1.3), encoded by ssa:SSA_0702.
- Isocitrate + NADP <-> NADPH + H+ + Oxalosuccinate in the cytosol. Isocitrate:Nadp+ Oxidoreductase (EC 1.1.1.42), encoded by sgo:SGO_1611.
- Oxalosuccinate + H+ -> CO2 + 2-Oxoglutarate in the cytosol. IDH (ambiguous) (EC 1.1.1.42, 4.1.1.-), encoded by sgo:SGO_1611.
- Succinate + Q <-> QH2 + Fumarate in the cytosol. Complex_II (EC 1.3.5.1), encoded by lpd:AYR62_15150.
- L-Malate <-> H2O + Fumarate in the cytosol. Fumarate Hydratase (EC 4.2.1.2), encoded by ccv:CCV52592_0433.
- CoA + Succinate + GTP <-> Phosphate + GDP + Succinyl-CoA in the cytosol. Succinate:CoA ligase (GDP-forming) (EC 6.2.1.4), no gene assigned.

Genes: sgo:SGO_1612, lpd:AYR62_15150, sgo:SGO_1611, ssa:SSA_0702, ccv:CCV52592_0433

Subsystem: Citrate cycle (TCA cycle)